Calvin-Benson-Bassham cycle in an organism or community that the file does not name
Subsystem of P_copri_DSM18205 (cumbof/muODE), a genome-scale metabolic model of an organism or community that the file does not name. It holds 13 reactions and 7 genes.

1. D-Fructose-1,6-bisphosphate 1-phosphohydrolase (rxn00549_c0), EC 3.1.3.11
   H2O + D-fructose-1,6-bisphosphate -> Phosphate + D-fructose-6-phosphate  (cytosol)
   Genes: NZ_GG662008_1_25

2. D-fructose-1,6-bisphosphate D-glyceraldehyde-3-phosphate-lyase (glycerone-phosphate-forming) (rxn00786_c0), EC 4.1.2.13
   D-fructose-1,6-bisphosphate <-> Glycerone-phosphate + Glyceraldehyde3-phosphate  (cytosol)
   Genes: NZ_GG662012_1_144

3. D-glyceraldehyde-3-phosphate aldose-ketose-isomerase (rxn00747_c0), EC 5.3.1.1
   Glyceraldehyde3-phosphate <-> Glycerone-phosphate  (cytosol)
   Genes: NZ_GG662011_1_46

4. Sedoheptulose 1,7-bisphosphate D-glyceraldehyde-3-phosphate-lyase (rxn01334_c0), EC 4.1.2.13
   Sedoheptulose 1,7-bisphosphate <-> Glycerone-phosphate + D-Erythrose4-phosphate  (cytosol)
   Genes: NZ_GG662012_1_144

5. D-Fructose 1-phosphate D-glyceraldehyde-3-phosphate-lyase (rxn01870_c0), EC 4.1.2.13
   D-fructose-1-phosphate <-> Glycerone-phosphate + D-Glyceraldehyde  (cytosol)
   Genes: NZ_GG662012_1_144

6. beta-D-fructose-1,6-bisphosphate D-glyceraldehyde-3-phosphate-lyase (glycerone-phosphate-forming) (rxn15116_c0), EC 4.1.2.13
   1,6-di-O-phosphonato-beta-D-fructofuranose <-> Glycerone-phosphate + Glyceraldehyde3-phosphate  (cytosol)
   Genes: NZ_GG662012_1_144

7. D-Glyceraldehyde-3-phosphate:NAD+ oxidoreductase(phosphorylating) (rxn00781_c0), EC 1.2.1.12
   Phosphate + NAD + Glyceraldehyde3-phosphate <-> H+ + NADH + 1,3-Bisphospho-D-glycerate  (cytosol)
   Genes: NZ_GG662011_1_48 or NZ_GG662014_1_642

8. D-Glyceraldehyde-3-phosphate:NADP+ oxidoreductase(phosphorylating) (rxn00782_c0), EC 1.2.1.13
   H+ + NADPH + 1,3-Bisphospho-D-glycerate -> Phosphate + NADP + Glyceraldehyde3-phosphate  (cytosol)
   Genes: NZ_GG662011_1_48 or NZ_GG662014_1_642

9. ATP:3-phospho-D-glycerate 1-phosphotransferase (rxn01100_c0), EC 2.7.2.3
   ATP + 3-Phosphoglycerate <-> ADP + 1,3-Bisphospho-D-glycerate  (cytosol)
   Genes: NZ_GG662011_1_47

10. D-Ribulose-5-phosphate 3-epimerase (rxn01116_c0), EC 5.1.3.1
   D-Ribulose5-phosphate <-> D-Xylulose5-phosphate  (cytosol)
   Genes: NZ_GG662010_1_220

11. beta-D-Fructose 1,6-bisphosphate 1-phosphohydrolase (rxn15494_c0), EC 3.1.3.11
   H2O + 1,6-di-O-phosphonato-beta-D-fructofuranose -> Phosphate + 6-O-phosphonato-beta-D-fructofuranose  (cytosol)
   Genes: NZ_GG662008_1_25

12. Fructose-bisphosphatase (rxn33589_c0), EC 3.1.3.11
   H2O + 1,6-di-O-phosphonato-beta-D-fructofuranose -> Phosphate + D-fructose-6-phosphate  (cytosol)
   Genes: NZ_GG662008_1_25

13. Ribulose Phosphate 3 Epimerase (rxn33862_c0), EC 5.1.3.1
   L-ribulose-5-phosphate <-> L-Xylulose 5-phosphate  (cytosol)
   Genes: NZ_GG662010_1_220